One subsystem of KBase model GCF_001682385.1, a genome-scale metabolic model of Azoarcus olearius: 3 reactions and 3 genes.
The model file names no subsystems; reactions are grouped by the subsystem or pathway that their identifiers have in BiGG, VMH, KEGG or MetaCyc, so a group may be only a fragment of its pathway.

1. maltose glucohydrolase, EC 3.2.1.20
   H2O + Maltose → 2 D-Glucose  (cytosol)
   Genes: dqs_RS12000
   KEGG R06084

2. Maltose alpha-D-glucosylmutase, EC 5.4.99.16
   Maltose ⇌ TRHL  (cytosol)
   Genes: dqs_RS09220
   KEGG R06218

3. ATP:alpha-D-glucose-1-phosphate adenylyltransferase, EC 2.7.7.27
   ATP + Glucose-1-phosphate ⇌ PPi + ADPglucose  (cytosol)
   Genes: dqs_RS09560
   KEGG R00948

Subsystem: Starch and sucrose metabolism